uracil degradation I (reductive) in Blautia producta
Subsystem of YL58 (AGStecher/OMM12-Resource), a genome-scale metabolic model of Blautia producta. It holds 6 reactions and 2 genes.

1. 5,6-Dihydrouracil:NADP+ oxidoreductase (rxn00720_c0), EC 1.3.1.2
   NADP + Hydrouracil <-> H+ + NADPH + Uracil  (cytosol)
   Genes: QQQ93219_1

2. 5,6-Dihydrothymine:NADP+ oxidoreductase (rxn01028_c0), EC 1.3.1.2
   NADP + Dihydrothymine <-> H+ + NADPH + Thymine  (cytosol)
   Genes: QQQ93219_1

3. 5,6-Dihydrouracil amidohydrolase (rxn01626_c0), EC 3.5.2.2
   H2O + Hydrouracil -> H+ + 3-Ureidopropanoate  (cytosol)
   Genes: QQQ94082_1

4. 5,6-Dihydrothymine amidohydrolase (rxn02190_c0), EC 3.5.2.2
   H2O + Dihydrothymine <-> H+ + 3-Ureidoisobutyrate  (cytosol)
   Genes: QQQ94082_1

5. 5,6-dihydro-5-fluorouracil:NADP+ 5-oxidoreductase (rxn11754_c0), EC 1.3.1.2
   H+ + NADPH + 5-FU <-> NADP + 5-Fluorodihydrouracil  (cytosol)
   Genes: QQQ93219_1

6. 5,6-dihydro-5-fluorouracil amidohydrolase (rxn11755_c0), EC 3.5.2.2
   H2O + 5-Fluorodihydrouracil <-> H+ + 2-Fluoro-3-ureidopropionic acid  (cytosol)
   Genes: QQQ94082_1